One subsystem of Lreu_ra_ke (Lactobacillus_reuteri_MM41A_GEM), a genome-scale metabolic model of Limosilactobacillus reuteri: 3 reactions and 2 genes.

1. geranoyl-CoA:carbon-dioxide ligase (ADP-forming)
   ATP + HCO3- + Geranoyl-CoA -> ADP + Orthophosphate + 3-(4-Methylpent-3-en-1-yl)pent-2-enedioyl-CoA  (unknownCompartment1)
   Genes: MBLCLPDI_01080
   Note: Included by getKEGGModelFromOrganism (using HMMs)

2. 7-methyl-3-oxo-6-octenoyl-CoA:acetyl-CoA C-acyltransferase
   CoA + 7-Methyl-3-oxo-6-octenoyl-CoA -> Acetyl-CoA + 5-Methylhex-4-enoyl-CoA  (unknownCompartment1)
   Genes: MBLCLPDI_00057
   Note: Included by getKEGGModelFromOrganism (using HMMs)

3. 3-methylcrotonyl-CoA:acetyl-CoA C-acyltransferase
   CoA + 5-Methyl-3-oxo-4-hexenoyl-CoA -> Acetyl-CoA + 3-Methylcrotonyl-CoA  (unknownCompartment1)
   Genes: MBLCLPDI_00057
   Note: Included by getKEGGModelFromOrganism (using HMMs)

Subsystem: Geraniol degradation